Pathway: Degradation of flavonoids - Sphingopyxis sp. OPL5
KEGG pathway spog00946
Organism: Sphingopyxis sp. OPL5 (Prokaryotes > Bacteria > Alphaproteobacteria > Sphingopyxis)
Derived from the reference map by orthology, which does not show that the pathway is active here.
Only part of this genome's gene assignments is listed here.
Class: Metabolism > Biosynthesis of other secondary metabolites

## Reactions
Daidzin => Daidzein. Daidzin + H2O <=> Daidzein + beta-D-Glucose (R13051, EC 3.2.1.21). Catalysed by beta-glucosidase: EEB18_022150.
Genistin => Genistein. Genistin + H2O <=> Genistein + beta-D-Glucose (R13052, EC 3.2.1.21). Catalysed by beta-glucosidase: EEB18_022150.
Isoquercitrin => Quercetin. Isoquercitrin + H2O <=> Quercetin + beta-D-Glucose (R13065, EC 3.2.1.21). Catalysed by beta-glucosidase: EEB18_022150.
Naringenin 7-O-beta-D-glucoside => Naringenin. Naringenin 7-O-beta-D-glucoside + H2O <=> Naringenin + beta-D-Glucose (R13081, EC 3.2.1.21). Catalysed by beta-glucosidase: EEB18_022150.
